Lactobacillus silagei JCM 19001 (Tjmoutinho/Lactobacillus): Vitamin B6 metabolism
Organism: Secundilactobacillus silagei JCM 19001
7 reactions and 7 genes.
The model file names no subsystems; reactions are grouped by the subsystem or pathway that their identifiers have in BiGG, VMH, KEGG or MetaCyc, so a group may be only a fragment of its pathway.

1. D-erythrose 4-phosphate:NAD+ oxidoreductase (rxn01331_c), EC 1.2.1.72
   H2O + NAD + D-Erythrose4-phosphate -> NADH + 2 H+ + 4-Phosphoerythronate  (cytosol)
   Genes: 1302250_._3_._peg_._465 or 1302250_._3_._peg_._714

2. ATP:pyridoxal 5'-phosphotransferase (rxn00124_c), EC 2.7.1.35
   ATP + Pyridoxal <-> ADP + Pyridoxal phosphate + H+  (cytosol)
   Genes: 1302250_._3_._peg_._3040 or 1302250_._3_._peg_._852

3. O-Phospho-4-hydroxy-L-threonine phospho-lyase (adding water) (rxn03446_c), EC 4.2.3.1
   H2O + 4-(Phosphonooxy)-threonine -> Phosphate + 4-Hydroxy-L-threonine  (cytosol)
   Genes: 1302250_._3_._peg_._1099 or 1302250_._3_._peg_._1100

4. ATP:pyridoxine 5'-phosphotransferase (rxn01396_c), EC 2.7.1.-, 2.7.1.35
   ATP + Pyridoxol <-> ADP + H+ + Pyridoxine phosphate  (cytosol)
   Genes: 1302250_._3_._peg_._3040 or 1302250_._3_._peg_._852

5. ATP:pyridoxal 5'-phosphotransferase (rxn01807_c), EC 2.7.1.35
   ATP + PM <-> ADP + H+ + Pyridoxamine phosphate  (cytosol)
   Genes: 1302250_._3_._peg_._3040 or 1302250_._3_._peg_._852

6. O-Phospho-4-hydroxy-L-threonine:2-oxoglutarate aminotransferase (rxn03445_c), EC 2.6.1.52
   2-Oxoglutarate + 4-(Phosphonooxy)-threonine <-> L-Glutamate + 2-Oxo-3-hydroxy-4-phosphobutanoate  (cytosol)
   Genes: 1302250_._3_._peg_._13

7. Pyridoxal 5-phosphate synthase (rxn05144_c)
   L-Glutamine + Glyceraldehyde3-phosphate + D-Ribulose5-phosphate -> 3 H2O + Phosphate + Pyridoxal phosphate + L-Glutamate + H+  (cytosol)

Genes: 1302250_._3_._peg_._465, 1302250_._3_._peg_._714, 1302250_._3_._peg_._3040, 1302250_._3_._peg_._852, 1302250_._3_._peg_._1099, 1302250_._3_._peg_._1100, 1302250_._3_._peg_._13